pyruvate fermentation to hexanol (engineered) in an organism or community that the file does not name
Subsystem of UTI89 (PaulineGHG/aucomana), a genome-scale metabolic model of an organism or community that the file does not name. It holds 6 reactions and 9 genes.

1. putative electron transport protein YccM (PYRUFLAVREDUCT-RXN)
   2 an oxidized ferredoxin [iron-sulfur] cluster + pyruvate + CoA <=> acetyl-CoA + CO2 + 2 a reduced ferredoxin [iron-sulfur] cluster + H+  (cytosol)
   Genes: UTI89_C1055

2. acetyl-CoA acetyltransferase (ACETYL-COA-ACETYLTRANSFER-RXN)
   2 acetyl-CoA <=> CoA + acetoacetyl-CoA  (cytosol)
   Genes: (UTI89_C4430) or (UTI89_C2626) or (UTI89_C2506) or (UTI89_C3247)

3. putative enzyme (RXN-11662)
   (S)-3-hydroxybutanoyl-CoA + NAD+ <=> acetoacetyl-CoA + NADH + H+  (cytosol)
   Genes: (UTI89_C4431) or (UTI89_C2220) or (UTI89_C2625)

4. acetyl-CoA acetyltransferase (RXN-12565)
   butanoyl-CoA + acetyl-CoA <=> 3-oxohexanoyl-CoA + CoA  (cytosol)
   Genes: (UTI89_C4430) or (UTI89_C2626) or (UTI89_C3247) or (UTI89_C2506)

5. putative enzyme (RXN-12570)
   (S)-3-hydroxyhexanoyl-CoA + NAD+ <=> 3-oxohexanoyl-CoA + NADH + H+  (cytosol)
   Genes: (UTI89_C4431) or (UTI89_C2220) or (UTI89_C2625)

6. (S)-3-hydroxybutanoyl-CoA dehydrogenase (RXN-11667)
   (S)-3-hydroxybutanoyl-CoA <=> H2O + crotonyl-CoA  (cytosol)
   Genes: (UTI89_C2625) or (UTI89_C4622)